EMBL GEMs Bifidobacterium scardovii JCM 12489 DSM 13734: Folate Metabolism
Organism: Bifidobacterium scardovii JCM 12489 DSM 13734
12 reactions and 8 genes.
The model file names no subsystems; reactions are grouped by the subsystem or pathway that their identifiers have in BiGG, VMH, KEGG or MetaCyc, so a group may be only a fragment of its pathway.

1. Folate reductase, EC 1.5.1.3
   NADPH + Folate → 7,8-Dihydrofolate + NADP+  (cytosol)
   Genes: BBSC_RS02940

2. Formate-tetrahydrofolate ligase, EC 6.3.4.3
   ATP + Formate + 5,6,7,8-Tetrahydrofolate → 10-Formyltetrahydrofolate + ADP + Phosphate  (cytosol)
   Genes: BBSC_RS11270

3. Methenyltetrahydrofolate cyclohydrolase, EC 3.5.4.9
   H2O + 5,10-Methenyltetrahydrofolate ⇌ 10-Formyltetrahydrofolate + H+  (cytosol)
   Genes: BBSC_RS06925 or BBSC_RS11270

4. Glycolaldehyde dehydrogenase, EC 1.2.1.21
   Glycolaldehyde + H2O + NAD+ → Glycolate + 2 H+ + NADH  (cytosol)
   Genes: WP_081893046.1

5. Glycine Cleavage System, EC 2.1.2.10
   Glycine + NAD+ + 5,6,7,8-Tetrahydrofolate → CO2 + 5,10-Methylenetetrahydrofolate + NADH + Ammonium  (cytosol)
   Genes: gcvH

6. Methylenetetrahydrofolate dehydrogenase (NADP), EC 1.5.1.5
   5,10-Methylenetetrahydrofolate + NADP+ ⇌ 5,10-Methenyltetrahydrofolate + NADPH  (cytosol)
   Genes: BBSC_RS06925

7. Methylenetetrahydrofolate dehydrogenase  NAD, EC 1.5.1.15
   5,10-Methylenetetrahydrofolate + NAD+ → 5,10-Methenyltetrahydrofolate + NADH  (cytosol)
   Genes: BBSC_RS06925

8. 5,10-methylenetetrahydrofolate reductase (NADH), EC 1.5.1.20
   2 H+ + 5,10-Methylenetetrahydrofolate + NADH → 5-Methyltetrahydrofolate + NAD+  (cytosol)
   Genes: metF

9. 5,10-methylenetetrahydrofolate reductase (NADH), EC 1.5.1.20
   H+ + 5,10-Methylenetetrahydrofolate + NADH → 5-Methyltetrahydrofolate + NAD+  (cytosol)
   Genes: metF

10. 5 10 methylenetetrahydrofolatereductase  NADPH, EC 1.5.1.20
   2 H+ + 5,10-Methylenetetrahydrofolate + NADPH → 5-Methyltetrahydrofolate + NADP+  (cytosol)
   Genes: metF

11. 2-amino-4-hydroxy-6-hydroxymethyldihydropteridine diphosphokinase
   ATP + 2 Amino 4 hydroxy 6 hydroxymethyl 7 8 dihydropteridine → AMP + H+ + 2 Amino 4 hydroxy 6 hydroxymethyl 7 8 dihydropteridine diphosphate  (cytosol)
   Genes: folK

12. Dihydropteroate synthase, EC 2.5.1.15
   4-Aminobenzoate + 2 Amino 4 hydroxy 6 hydroxymethyl 7 8 dihydropteridine diphosphate → Dihydropteroate + Diphosphate  (cytosol)
   Genes: folP

Genes: folP, BBSC_RS02940, BBSC_RS11270, WP_081893046.1, gcvH, folK, BBSC_RS06925, metF